Empty model structure (CompBtBs/DenoisingFBA): Glutathione metabolism
Organism: an organism or community that the file does not name
4 reactions and 7 genes.
The model file names no subsystems; reactions are grouped by the subsystem or pathway that their identifiers have in BiGG, VMH, KEGG or MetaCyc, so a group may be only a fragment of its pathway.

1. GPcit (GTHPi), EC 1.11.1.9
   2 GSHc + H2O2c → GSSGc + 2 H2Oc  (cytosol)
   Genes: G_ENSG00000117450 [PRDX1] or G_ENSG00000167468 [GPX4] or G_ENSG00000167815 [PRDX2] or G_ENSG00000176153 [GPX2] or G_ENSG00000233276 [GPX1]

2. cGSRnadh (GDR), EC 1.8.1.7
   GSSGc + Hc + NADHc → 2 GSHc + NADc  (cytosol)
   Genes: G_ENSG00000104687 [GSR]

3. GPmit (GTHPm), EC 1.11.1.9
   2 GSHm + H2O2m → GSSGm + 2 H2Om  (mitochondrium)
   Genes: G_ENSG00000165672 [PRDX3] or G_ENSG00000167468 [GPX4] or G_ENSG00000233276 [GPX1]

4. mGSRnadh (GDRm), EC 1.8.1.7
   GSSGm + Hm + NADHm → 2 GSHm + NADm  (mitochondrium)
   Genes: G_ENSG00000104687 [GSR]